One subsystem of 860.19 (emmamglass/PATHGENN), a genome-scale metabolic model of Fusobacterium periodonticum: 10 reactions and 6 genes.
The model file names no subsystems; reactions are grouped by the subsystem or pathway that their identifiers have in BiGG, VMH, KEGG or MetaCyc, so a group may be only a fragment of its pathway.
Identifiers like fpd:CTM68_08545 are KEGG genes, often of other species, which seem to stand in for this genome's matching genes.

1. Valine Transaminase, EC 2.6.1.42, 2.6.1.6
   2-Oxoglutarate + L-Valine ⇌ 3-Methyl-2-oxobutanoate + L-Glutamate  (cytosol)
   Genes: fpd:CTM68_08545

2. Isoleucine Transaminase, EC 2.6.1.42
   L-Isoleucine + 2-Oxoglutarate ⇌ 3MOP + L-Glutamate  (cytosol)
   Genes: fpd:CTM68_08545

3. BRANCHED-CHAINAMINOTRANSFERLEU-RXN, EC 2.6.1.42, 2.6.1.6, 2.6.1.67
   L-Leucine + 2-Oxoglutarate ⇌ 4MOP + L-Glutamate  (cytosol)
   Genes: fpd:CTM68_08545

4. 3-methyl-2-oxobutanoate dehydrogenase, 4-Methyl-2-oxopentanoate transforming, EC 1.2.4.4
   TPP + H+ + 4MOP ⇌ 3-Methyl-1-hydroxybutyl-TPP + CO2  (cytosol)
   Genes: vbl:L21SP4_02476 or sta:STHERM_c19760

5. 3-methyl-2-oxobutanoate dehydrogenase, 3-Methyl-2-oxopentanoate transforming, EC 1.2.4.4
   TPP + H+ + 3MOP ⇌ 2-Methyl-1-hydroxybutyl-TPP + CO2  (cytosol)
   Genes: vbl:L21SP4_02476 or sta:STHERM_c19760

6. 3-methyl-2-oxobutanoate dehydrogenase, EC 1.2.4.4
   TPP + H+ + 3-Methyl-2-oxobutanoate ⇌ CO2 + 2-Methyl-1-hydroxypropyl-TPP  (cytosol)
   Genes: vbl:L21SP4_02476 or sta:STHERM_c19760

7. 3-methyl-2-oxobutanoate dehydrogenase, 2-Methyl-1-hydroxypropyl-ThPP transforming, EC 1.2.4.4
   2-Methyl-1-hydroxypropyl-TPP + Lipoamide ⇌ TPP + S-(2-Methylpropionyl)-dihydrolipoamide  (cytosol)
   Genes: vbl:L21SP4_02476 or sta:STHERM_c19760

8. Methylmalonyl-Coa Epimerase, EC 5.1.99.1
   L-methylmalonyl-CoA ⇌ D-methylmalonyl-CoA  (cytosol)
   Genes: fpei:C4N17_00375

9. (S)-Methylmalonate semialdehyde:NAD+ oxidoreductase, EC 1.2.1.3
   3-Oxo-2-methylpropanoate + H2O + NAD ⇌ NADH + 2 H+ + Methylmalonate  (cytosol)
   Genes: fpei:C4N17_12150

10. Isovaleryl-Coa Dehydrogenase, EC 1.3.8.4, 1.3.99.10, 1.3.99.3
   Isovaleryl-CoA + FAD ⇌ Dimethylacryloyl-CoA + FADH2  (cytosol)
   Genes: psyt:DSAG12_01122

Genes: fpd:CTM68_08545, fpei:C4N17_00375, vbl:L21SP4_02476, sta:STHERM_c19760, fpei:C4N17_12150, psyt:DSAG12_01122

Subsystem: Valine, leucine and isoleucine degradation